One subsystem of Hyphomicrobium-nitrativorans (paromita98/RECONSTRUCTION-OF-GENOME-SCALE-METABOLIC-MODEL), a genome-scale metabolic model of Hyphomicrobium nitrativorans: 4 reactions and 4 genes.

1. Acetyl-CoA:acetyl-CoA C-acetyltransferase, EC 2.3.1.9
   2 Acetyl-CoA <=> CoA + Acetoacetyl-CoA  (cytosol)
   Genes: NC_022997_1_2401796_2400630 or NC_022997_1_627319_626147 or NC_022997_1_964539_965708

2. Isopentenyl-diphosphate delta3-delta2-isomerase, EC 5.3.3.2
   Isopentenyldiphosphate <=> DMAPP  (cytosol)

3. butanoyl-CoA:acetyl-CoA C-butanoyltransferase, EC 2.3.1.9, 2.3.1.16
   Acetyl-CoA + Butyryl-CoA <=> CoA + 3-Oxohexanoyl-CoA  (cytosol)
   Genes: NC_022997_1_2401796_2400543

4. Isopentenyl phosphate isomerase, EC 5.3.3.2
   Isopentenyl phosphate <=> DMAP  (cytosol)

Genes: NC_022997_1_2401796_2400630, NC_022997_1_627319_626147, NC_022997_1_964539_965708, NC_022997_1_2401796_2400543

Subsystem: mevalonate pathway IV (archaea)